One subsystem of AGORA2 Shigella flexneri 4343 70, a genome-scale metabolic model of Shigella flexneri 4343 70, version 2.01: 10 reactions and 11 genes.

1. D-Fructose 1-Phosphate D-Glyceraldehyde-3-Phosphate-Lyase, EC 4.1.2.13
   D-Fructose 1-phosphate ⇌ Dihydroxyacetone phosphate + D-Glyceraldehyde  (cytosol)
   Genes: SF434370_RS06525

2. L-fuculose 1-phosphate aldolase, EC 4.1.2.17
   L-Fuculose 1-phosphate ⇌ Dihydroxyacetone phosphate + (S)-lactaldehyde  (cytosol)
   Genes: SF434370_RS06975

3. L-fucose isomerase, EC 5.3.1.25
   L-fucose ⇌ L-fuculose  (cytosol)
   Genes: SF434370_RS06965

4. mannitol-1-phosphate 5-dehydrogenase, EC 1.1.1.17
   D-Mannitol 1-phosphate + NAD+ ⇌ D-Fructose 6-phosphate + H+ + NADH  (cytosol)
   Genes: SF434370_RS02560

5. Mannose-6-Phosphate Isomerase, EC 5.3.1.8
   D-Mannose 6-phosphate ⇌ D-Fructose 6-phosphate  (cytosol)
   Genes: SF434370_RS11430

6. sorbitol-6-phosphate dehydrogenase, EC 1.1.1.140
   NAD+ + D-Sorbitol 6-phosphate ⇌ D-Fructose 6-phosphate + H+ + NADH  (cytosol)
   Genes: SF434370_RS04670 or SF434370_RS07360

7. Alpha-galactosidase (EC 3.2.1.22)
   H2O + mannotriose (beta-1,4) ⇌ D-Galactose + Melibiose  (cytosol)
   Genes: SF434370_RS04725

8. L-rhamnose isomerase, EC 5.3.1.14
   L-Rhamnose ⇌ L-Rhamnulose  (cytosol)
   Genes: SF434370_RS04240

9. rhamnulokinase, EC 2.7.1.5
   ATP + L-Rhamnulose → ADP + H+ + L-Rhamnulose 1-phosphate  (cytosol)
   Genes: SF434370_RS04245

10. L-sorbose 1-phosphate reductase, EC 1.1.1.-
   NADPH + L-Sorbose 1-phosphate ⇌ NADP+ + D-Sorbitol 6-phosphate  (cytosol)
   Genes: SF434370_RS04650

Subsystem: Fructose and mannose metabolism